# Metabolic pathways - Psychrobacillus sp. INOP01 (part 2 of 7)
KEGG pathway psyb01100
Organism: Psychrobacillus sp. INOP01 (Prokaryotes > Bacteria > Bacilli > Psychrobacillus)
Genes are placed on KEGG's reference pathway by orthology. The organism may not use every step.

Glycolysis (Embden-Meyerhof pathway), glucose => pyruvate (module M00001, complete in this genome):
6) D-Glyceraldehyde 3-phosphate <=> 3-Phospho-D-glyceroyl phosphate. D-Glyceraldehyde 3-phosphate + Orthophosphate + NAD+ <=> 3-Phospho-D-glyceroyl phosphate + NADH + H+ (R01061, EC 1.2.1.12, 1.2.1.59). Catalysed by glyceraldehyde 3-phosphate dehydrogenase (phosphorylating): gap (KD050_05085); glyceraldehyde-3-phosphate dehydrogenase (NAD(P)+) (phosphorylating): KD050_03250. Alternatively: D-Glyceraldehyde 3-phosphate + Orthophosphate + NADP+ <=> 3-Phospho-D-glyceroyl phosphate + NADPH + H+ (R01063, EC 1.2.1.59). Catalysed by glyceraldehyde-3-phosphate dehydrogenase (NAD(P)+) (phosphorylating): KD050_03250.
7) 3-Phospho-D-glyceroyl phosphate <=> 3-Phospho-D-glycerate. ATP + 3-Phospho-D-glycerate <=> ADP + 3-Phospho-D-glyceroyl phosphate (R01512, EC 2.7.2.3). Catalysed by phosphoglycerate kinase: KD050_05080.
8) 3-Phospho-D-glycerate <=> 2-Phospho-D-glycerate. 2-Phospho-D-glycerate <=> 3-Phospho-D-glycerate (R01518, EC 5.4.2.11, 5.4.2.12). Catalysed by 2,3-bisphosphoglycerate-dependent phosphoglycerate mutase: KD050_09310, KD050_12635, KD050_18515, KD050_20565; 2,3-bisphosphoglycerate-independent phosphoglycerate mutase: gpmI (KD050_05070).
9) 2-Phospho-D-glycerate <=> Phosphoenolpyruvate. 2-Phospho-D-glycerate <=> Phosphoenolpyruvate + H2O (R00658, EC 4.2.1.11). Catalysed by enolase 1/2/3: eno (KD050_05065).
10) Phosphoenolpyruvate <=> Pyruvate. ATP + Pyruvate <=> ADP + Phosphoenolpyruvate (R00200, EC 2.7.1.40). Catalysed by pyruvate kinase: pyk (KD050_03325).

Histidine biosynthesis, PRPP => histidine (module M00026, complete in this genome):
1) 5-Phospho-alpha-D-ribose 1-diphosphate <=> 1-(5-Phospho-D-ribosyl)-ATP. 1-(5-Phospho-D-ribosyl)-ATP + Diphosphate <=> ATP + 5-Phospho-alpha-D-ribose 1-diphosphate (R01071, EC 2.4.2.17). Catalysed by ATP phosphoribosyltransferase: KD050_05200.
2) 1-(5-Phospho-D-ribosyl)-ATP <=> Phosphoribosyl-AMP. 1-(5-Phospho-D-ribosyl)-ATP + H2O <=> Phosphoribosyl-AMP + Diphosphate (R04035, EC 3.6.1.31). Catalysed by phosphoribosyl-AMP cyclohydrolase / phosphoribosyl-ATP pyrophosphohydrolase: KD050_05180.
3) Phosphoribosyl-AMP <=> 5-(5-Phospho-D-ribosylaminoformimino)-1-(5-phosphoribosyl)-imidazole-4-carboxamide. Phosphoribosyl-AMP + H2O <=> 5-(5-Phospho-D-ribosylaminoformimino)-1-(5-phosphoribosyl)-imidazole-4-carboxamide (R04037, EC 3.5.4.19). Catalysed by phosphoribosyl-AMP cyclohydrolase / phosphoribosyl-ATP pyrophosphohydrolase: KD050_05180.
4) 5-(5-Phospho-D-ribosylaminoformimino)-1-(5-phosphoribosyl)-imidazole-4-carboxamide <=> N-(5'-Phospho-D-1'-ribulosylformimino)-5-amino-1-(5''-phospho-D-ribosyl)-4-imidazolecarboxamide (R04640, EC 5.3.1.16). Catalysed by phosphoribosylformimino-5-aminoimidazole carboxamide ribotide isomerase: hisA (KD050_05185).
5) N-(5'-Phospho-D-1'-ribulosylformimino)-5-amino-1-(5''-phospho-D-ribosyl)-4-imidazolecarboxamide <=> D-erythro-1-(Imidazol-4-yl)glycerol 3-phosphate. N-(5'-Phospho-D-1'-ribulosylformimino)-5-amino-1-(5''-phospho-D-ribosyl)-4-imidazolecarboxamide + L-Glutamine <=> D-erythro-1-(Imidazol-4-yl)glycerol 3-phosphate + 1-(5'-Phosphoribosyl)-5-amino-4-imidazolecarboxamide + L-Glutamate (R04558, EC 4.3.2.10). Catalysed by imidazole glycerol-phosphate synthase subunit HisF: hisF (KD050_19805); imidazole glycerol-phosphate synthase subunit HisH: hisH (KD050_19800).
6) D-erythro-1-(Imidazol-4-yl)glycerol 3-phosphate <=> 3-(Imidazol-4-yl)-2-oxopropyl phosphate. D-erythro-1-(Imidazol-4-yl)glycerol 3-phosphate <=> 3-(Imidazol-4-yl)-2-oxopropyl phosphate + H2O (R03457, EC 4.2.1.19). Catalysed by imidazoleglycerol-phosphate dehydratase: hisB (KD050_05190).
7) 3-(Imidazol-4-yl)-2-oxopropyl phosphate <=> L-Histidinol phosphate. L-Histidinol phosphate + 2-Oxoglutarate <=> 3-(Imidazol-4-yl)-2-oxopropyl phosphate + L-Glutamate (R03243, EC 2.6.1.9). Catalysed by histidinol-phosphate aminotransferase: KD050_19430.
8) L-Histidinol phosphate <=> L-Histidinol. L-Histidinol phosphate + H2O <=> L-Histidinol + Orthophosphate (R03013, EC 3.1.3.15). Catalysed by histidinol-phosphatase (PHP family): hisJ (KD050_03475).
9) L-Histidinol <=> L-Histidinal. L-Histidinol + NAD+ <=> L-Histidinal + NADH + H+ (R03012, EC 1.1.1.23). Catalysed by histidinol dehydrogenase: hisD (KD050_05195).
10) L-Histidinal <=> L-Histidine. L-Histidinal + H2O + NAD+ <=> L-Histidine + NADH + H+ (R01163, EC 1.1.1.23). Catalysed by histidinol dehydrogenase: hisD.

Lysine biosynthesis, acetyl-DAP pathway, aspartate => lysine (module M00525, complete in this genome):
1) L-Aspartate <=> 4-Phospho-L-aspartate. ATP + L-Aspartate <=> ADP + 4-Phospho-L-aspartate (R00480, EC 2.7.2.4). Catalysed by aspartate kinase: KD050_03025, KD050_06290, KD050_17015.
2) 4-Phospho-L-aspartate <=> L-Aspartate 4-semialdehyde. L-Aspartate 4-semialdehyde + Orthophosphate + NADP+ <=> 4-Phospho-L-aspartate + NADPH + H+ (R02291, EC 1.2.1.11). Catalysed by aspartate-semialdehyde dehydrogenase: KD050_17890.
3) L-Aspartate 4-semialdehyde <=> (2S,4S)-4-Hydroxy-2,3,4,5-tetrahydrodipicolinate. L-Aspartate 4-semialdehyde + Pyruvate <=> (2S,4S)-4-Hydroxy-2,3,4,5-tetrahydrodipicolinate + H2O (R10147, EC 4.3.3.7). Catalysed by 4-hydroxy-tetrahydrodipicolinate synthase: dapA (KD050_06680), dapA (KD050_17895).
4) (2S,4S)-4-Hydroxy-2,3,4,5-tetrahydrodipicolinate <=> 2,3,4,5-Tetrahydrodipicolinate. 2,3,4,5-Tetrahydrodipicolinate + NAD+ + H2O <=> (2S,4S)-4-Hydroxy-2,3,4,5-tetrahydrodipicolinate + NADH + H+ (R04198, EC 1.17.1.8). Catalysed by 4-hydroxy-tetrahydrodipicolinate reductase: KD050_19495. Alternatively: 2,3,4,5-Tetrahydrodipicolinate + NADP+ + H2O <=> (2S,4S)-4-Hydroxy-2,3,4,5-tetrahydrodipicolinate + NADPH + H+ (R04199, EC 1.17.1.8). Catalysed by 4-hydroxy-tetrahydrodipicolinate reductase: KD050_19495.
5) 2,3,4,5-Tetrahydrodipicolinate <=> N-Acetyl-L-2-amino-6-oxopimelate. 2,3,4,5-Tetrahydrodipicolinate + Acetyl-CoA + H2O <=> N-Acetyl-L-2-amino-6-oxopimelate + CoA (R04364, EC 2.3.1.89). Catalysed by tetrahydrodipicolinate N-acetyltransferase: dapD (KD050_09005).
6) N-Acetyl-L-2-amino-6-oxopimelate <=> N6-Acetyl-LL-2,6-diaminoheptanedioate. N6-Acetyl-LL-2,6-diaminoheptanedioate + 2-Oxoglutarate <=> N-Acetyl-L-2-amino-6-oxopimelate + L-Glutamate (R04467, EC 2.6.1.-). Catalysed by aminotransferase: KD050_15880.
7) N6-Acetyl-LL-2,6-diaminoheptanedioate <=> LL-2,6-Diaminoheptanedioate. N6-Acetyl-LL-2,6-diaminoheptanedioate + H2O <=> Acetate + LL-2,6-Diaminoheptanedioate (R02733, EC 3.5.1.47). Catalysed by N-acetyldiaminopimelate deacetylase: KD050_09000.
8) LL-2,6-Diaminoheptanedioate <=> meso-2,6-Diaminoheptanedioate (R02735, EC 5.1.1.7). Catalysed by diaminopimelate epimerase: KD050_06365.
9) meso-2,6-Diaminoheptanedioate <=> L-Lysine. meso-2,6-Diaminoheptanedioate <=> L-Lysine + CO2 (R00451, EC 4.1.1.20). Catalysed by diaminopimelate decarboxylase: KD050_04585, lysA (KD050_19195).

Riboflavin biosynthesis, plants and bacteria, GTP => riboflavin/FMN/FAD (module M00125, complete in this genome):
1) GTP <=> 2,5-Diamino-6-(5-phospho-D-ribosylamino)pyrimidin-4(3H)-one. GTP + 4 H2O <=> Formate + 2,5-Diamino-6-(5-phospho-D-ribosylamino)pyrimidin-4(3H)-one + 2 Orthophosphate (R00425, EC 3.5.4.25). Catalysed by GTP cyclohydrolase II: KD050_02885; 3,4-dihydroxy 2-butanone 4-phosphate synthase / GTP cyclohydrolase II: ribB (KD050_18075).
2) 2,5-Diamino-6-(5-phospho-D-ribosylamino)pyrimidin-4(3H)-one <=> 5-Amino-6-(5'-phosphoribosylamino)uracil. 2,5-Diamino-6-(5-phospho-D-ribosylamino)pyrimidin-4(3H)-one + H2O <=> 5-Amino-6-(5'-phosphoribosylamino)uracil + Ammonia (R03459, EC 3.5.4.26). Catalysed by diaminohydroxyphosphoribosylaminopyrimidine deaminase / 5-amino-6-(5-phosphoribosylamino)uracil reductase: ribD (KD050_02880).
3) 5-Amino-6-(5'-phosphoribosylamino)uracil <=> 5-Amino-6-(5'-phospho-D-ribitylamino)uracil. 5-Amino-6-(5'-phospho-D-ribitylamino)uracil + NADP+ <=> 5-Amino-6-(5'-phosphoribosylamino)uracil + NADPH + H+ (R03458, EC 1.1.1.193). Catalysed by diaminohydroxyphosphoribosylaminopyrimidine deaminase / 5-amino-6-(5-phosphoribosylamino)uracil reductase: ribD.
4) 5-Amino-6-(5'-phospho-D-ribitylamino)uracil <=> 5-Amino-6-(1-D-ribitylamino)uracil. 5-Amino-6-(5'-phospho-D-ribitylamino)uracil + H2O <=> 5-Amino-6-(1-D-ribitylamino)uracil + Orthophosphate (R07280, EC 3.1.3.104). Catalysed by 5-amino-6-(5-phospho-D-ribitylamino)uracil phosphatase: KD050_16325.
5) New starting compound: D-Ribulose 5-phosphate <=> L-3,4-Dihydroxybutan-2-one 4-phosphate. D-Ribulose 5-phosphate <=> L-3,4-Dihydroxybutan-2-one 4-phosphate + Formate (R07281, EC 4.1.99.12). Catalysed by 3,4-dihydroxy 2-butanone 4-phosphate synthase: ribB.
6) 5-Amino-6-(1-D-ribitylamino)uracil + L-3,4-Dihydroxybutan-2-one 4-phosphate <=> 6,7-Dimethyl-8-(D-ribityl)lumazine. 5-Amino-6-(1-D-ribitylamino)uracil + L-3,4-Dihydroxybutan-2-one 4-phosphate <=> 6,7-Dimethyl-8-(D-ribityl)lumazine + 2 H2O + Orthophosphate (R04457, EC 2.5.1.78). Catalysed by 6,7-dimethyl-8-ribityllumazine synthase: KD050_18080.
7) 6,7-Dimethyl-8-(D-ribityl)lumazine <=> Riboflavin. 2 6,7-Dimethyl-8-(D-ribityl)lumazine <=> Riboflavin + 5-Amino-6-(1-D-ribitylamino)uracil (R00066, EC 2.5.1.9). Catalysed by riboflavin synthase: ribE (KD050_18070).
8) Riboflavin <=> FMN. ATP + Riboflavin <=> ADP + FMN (R00549, EC 2.7.1.26). Catalysed by riboflavin kinase / FMN adenylyltransferase: ribF (KD050_17855).
9) FMN <=> FAD. ATP + FMN <=> Diphosphate + FAD (R00161, EC 2.7.7.2). Catalysed by riboflavin kinase / FMN adenylyltransferase: ribF.

Gluconeogenesis, oxaloacetate => fructose-6P (module M00003, complete in this genome):
1) Oxaloacetate <=> Phosphoenolpyruvate. ATP + Oxaloacetate <=> ADP + Phosphoenolpyruvate + CO2 (R00341, EC 4.1.1.49). Catalysed by phosphoenolpyruvate carboxykinase (ATP): pckA (KD050_03925).
2) Phosphoenolpyruvate <=> 2-Phospho-D-glycerate. Reaction R00658 (eno), as in step 9 of module M00001.
3) 2-Phospho-D-glycerate <=> 3-Phospho-D-glycerate. Reaction R01518 (KD050_09310, KD050_12635, KD050_18515, KD050_20565, gpmI), as in step 8 of module M00001.
4) 3-Phospho-D-glycerate <=> 3-Phospho-D-glyceroyl phosphate. Reaction R01512 (KD050_05080), as in step 7 of module M00001.
5) 3-Phospho-D-glyceroyl phosphate <=> D-Glyceraldehyde 3-phosphate. Reaction R01061 (gap, KD050_03250), as in step 6 of module M00001. Alternatively: Reaction R01063 (KD050_03250), as in step 6 of module M00001.
6) D-Glyceraldehyde 3-phosphate <=> Glycerone phosphate. Reaction R01015 (tpiA), as in step 5 of module M00001.
7) Glycerone phosphate + D-Glyceraldehyde 3-phosphate <=> D-Fructose 1,6-bisphosphate. Reaction R01068 (KD050_14405), as in step 4 of module M00001.
8) D-Fructose 1,6-bisphosphate <=> D-Fructose 6-phosphate. D-Fructose 1,6-bisphosphate + H2O <=> D-Fructose 6-phosphate + Orthophosphate (R00762, EC 3.1.3.11). Catalysed by fructose-1,6-bisphosphatase II: glpX (KD050_14420).

Methionine biosynthesis, aspartate => homoserine => methionine (module M00017, complete in this genome):
1) L-Aspartate <=> 4-Phospho-L-aspartate. Reaction R00480 (KD050_03025, KD050_06290, KD050_17015), as in step 1 of module M00525.
2) 4-Phospho-L-aspartate <=> L-Aspartate 4-semialdehyde. Reaction R02291 (KD050_17890), as in step 2 of module M00525.
3) L-Aspartate 4-semialdehyde <=> L-Homoserine. L-Homoserine + NAD+ <=> L-Aspartate 4-semialdehyde + NADH + H+ (R01773, EC 1.1.1.3). Catalysed by homoserine dehydrogenase: KD050_11915. Alternatively: L-Homoserine + NADP+ <=> L-Aspartate 4-semialdehyde + NADPH + H+ (R01775, EC 1.1.1.3). Catalysed by homoserine dehydrogenase: KD050_11915.
4) L-Homoserine <=> O-Succinyl-L-homoserine. Succinyl-CoA + L-Homoserine <=> CoA + O-Succinyl-L-homoserine (R01777, EC 2.3.1.46). Catalysed by homoserine O-succinyltransferase/O-acetyltransferase: metA (KD050_20520).
5) O-Succinyl-L-homoserine <=> L-Cystathionine. O-Succinyl-L-homoserine + L-Cysteine <=> L-Cystathionine + Succinate (R03260, EC 2.5.1.48). Catalysed by cystathionine gamma-synthase: KD050_13720.
6) From the product of step 3: L-Homoserine <=> O-Phospho-L-homoserine. ATP + L-Homoserine <=> ADP + O-Phospho-L-homoserine (R01771, EC 2.7.1.39). Catalysed by homoserine kinase: KD050_08555.
7) O-Phospho-L-homoserine <=> L-Cystathionine. Reaction R13363. No gene is listed for this step.
8) L-Cystathionine <=> L-Homocysteine. L-Cystathionine + H2O <=> L-Homocysteine + Ammonia + Pyruvate (R01286, EC 4.4.1.13). Catalysed by cysteine-S-conjugate beta-lyase: metC (KD050_13715); cysteine-S-conjugate beta-lyase: KD050_04215.
9) L-Homocysteine <=> L-Methionine. 5-Methyltetrahydrofolate + L-Homocysteine <=> Tetrahydrofolate + L-Methionine (R00946, EC 2.1.1.13). Catalysed by 5-methyltetrahydrofolate--homocysteine methyltransferase: metH (KD050_07070); methionine synthase / methylenetetrahydrofolate reductase (NADH): KD050_07075.

Heme biosynthesis, bacteria, glutamyl-tRNA => coproporphyrin III => heme (module M00926, complete in this genome):
1) L-Glutamyl-tRNA(Glu) <=> (S)-4-Amino-5-oxopentanoate. L-Glutamyl-tRNA(Glu) + NADPH + H+ <=> (S)-4-Amino-5-oxopentanoate + tRNA(Glu) + NADP+ (R04109, EC 1.2.1.70). Catalysed by glutamyl-tRNA reductase: KD050_02915.
2) (S)-4-Amino-5-oxopentanoate <=> 5-Aminolevulinate. 5-Aminolevulinate <=> (S)-4-Amino-5-oxopentanoate (R02272, EC 5.4.3.8). Catalysed by glutamate-1-semialdehyde 2,1-aminomutase: hemL (KD050_02890), KD050_06010.
3) 5-Aminolevulinate <=> Porphobilinogen. 2 5-Aminolevulinate <=> Porphobilinogen + 2 H2O (R00036, EC 4.2.1.24). Catalysed by porphobilinogen synthase: hemB (KD050_02895).
4) Porphobilinogen <=> Hydroxymethylbilane. 4 Porphobilinogen + H2O <=> Hydroxymethylbilane + 4 Ammonia (R00084, EC 2.5.1.61). Catalysed by hydroxymethylbilane synthase: hemC (KD050_02905).
5) Hydroxymethylbilane <=> Uroporphyrinogen III. Hydroxymethylbilane <=> Uroporphyrinogen III + H2O (R03165, EC 4.2.1.75). Catalysed by uroporphyrinogen-III synthase: KD050_02900.
6) Uroporphyrinogen III <=> Coproporphyrinogen III. Uroporphyrinogen III <=> Coproporphyrinogen III + 4 CO2 (R03197, EC 4.1.1.37). Catalysed by uroporphyrinogen decarboxylase: hemE (KD050_05525).
7) Coproporphyrinogen III <=> Coproporphyrin III. Coproporphyrinogen III + 3 Oxygen <=> Coproporphyrin III + 3 Hydrogen peroxide (R04178, EC 1.3.3.15). Catalysed by protoporphyrinogen/coproporphyrinogen III oxidase: KD050_07085.
8) Coproporphyrin III <=> Fe-coproporphyrin III. Fe-coproporphyrin III + 2 H+ <=> Coproporphyrin III + Fe2+ (R11329, EC 4.99.1.9). Catalysed by protoporphyrin/coproporphyrin ferrochelatase: hemH (KD050_05520).
9) Fe-coproporphyrin III <=> Heme. Fe-coproporphyrin III + 2 Hydrogen peroxide <=> Heme + 2 CO2 + 4 H2O (R11522, EC 1.3.98.5). Catalysed by hydrogen peroxide-dependent heme synthase: KD050_14205.

Deoxyribonucleotide biosynthesis, ADP/GDP/CDP/UDP => dATP/dGTP/dCTP/dUTP (module M00053, complete in this genome):
1) ADP <=> dADP. dADP + Thioredoxin disulfide + H2O <=> Thioredoxin + ADP (R02017, EC 1.17.4.1). Catalysed by ribonucleoside-diphosphate reductase alpha chain: KD050_01950, KD050_12060; ribonucleoside-diphosphate reductase beta chain: KD050_12070.
2) dADP <=> dATP. ATP + dADP <=> ADP + dATP (R01137, EC 2.7.4.6). Catalysed by nucleoside-diphosphate kinase: ndk (KD050_19405).
3) New starting compound: GDP <=> dGDP. dGDP + Thioredoxin disulfide + H2O <=> GDP + Thioredoxin (R02019, EC 1.17.4.1). Catalysed by ribonucleoside-diphosphate reductase alpha chain: KD050_01950, KD050_12060; ribonucleoside-diphosphate reductase beta chain: KD050_12070.
4) dGDP <=> dGTP. ATP + dGDP <=> ADP + dGTP (R01857, EC 2.7.4.6). Catalysed by nucleoside-diphosphate kinase: ndk.
5) New starting compound: CDP <=> dCDP. dCDP + Thioredoxin disulfide + H2O <=> Thioredoxin + CDP (R02024, EC 1.17.4.1). Catalysed by ribonucleoside-diphosphate reductase alpha chain: KD050_01950, KD050_12060; ribonucleoside-diphosphate reductase beta chain: KD050_12070.
6) dCDP <=> dCTP. ATP + dCDP <=> ADP + dCTP (R02326, EC 2.7.4.6). Catalysed by nucleoside-diphosphate kinase: ndk.
7) New starting compound: UDP <=> dUDP. dUDP + Thioredoxin disulfide + H2O <=> Thioredoxin + UDP (R02018, EC 1.17.4.1). Catalysed by ribonucleoside-diphosphate reductase alpha chain: KD050_01950, KD050_12060; ribonucleoside-diphosphate reductase beta chain: KD050_12070.
8) dUDP <=> dUTP. ATP + dUDP <=> ADP + dUTP (R02331, EC 2.7.4.6). Catalysed by nucleoside-diphosphate kinase: ndk.

Shikimate pathway, phosphoenolpyruvate + erythrose-4P => chorismate (module M00022, complete in this genome):
1) Phosphoenolpyruvate + D-Erythrose 4-phosphate <=> 2-Dehydro-3-deoxy-D-arabino-heptonate 7-phosphate. Phosphoenolpyruvate + D-Erythrose 4-phosphate + H2O <=> 2-Dehydro-3-deoxy-D-arabino-heptonate 7-phosphate + Orthophosphate (R01826, EC 2.5.1.54). Catalysed by 3-deoxy-7-phosphoheptulonate synthase / chorismate mutase: KD050_03635.
2) 2-Dehydro-3-deoxy-D-arabino-heptonate 7-phosphate <=> 3-Dehydroquinate. 2-Dehydro-3-deoxy-D-arabino-heptonate 7-phosphate <=> 3-Dehydroquinate + Orthophosphate (R03083, EC 4.2.3.4). Catalysed by 3-dehydroquinate synthase: aroB (KD050_19420).
3) 3-Dehydroquinate <=> 3-Dehydroshikimate. 3-Dehydroquinate <=> 3-Dehydroshikimate + H2O (R03084, EC 4.2.1.10). Catalysed by 3-dehydroquinate dehydratase I: KD050_08965.
4) 3-Dehydroshikimate <=> Shikimate. Shikimate + NADP+ <=> 3-Dehydroshikimate + NADPH + H+ (R02413, EC 1.1.1.25). Catalysed by shikimate dehydrogenase: aroE (KD050_02445).
5) Shikimate <=> Shikimate 3-phosphate. ATP + Shikimate <=> ADP + Shikimate 3-phosphate (R02412, EC 2.7.1.71). Catalysed by shikimate kinase: KD050_01995.
6) Shikimate 3-phosphate <=> 5-O-(1-Carboxyvinyl)-3-phosphoshikimate. Phosphoenolpyruvate + Shikimate 3-phosphate <=> Orthophosphate + 5-O-(1-Carboxyvinyl)-3-phosphoshikimate (R03460, EC 2.5.1.19). Catalysed by 3-phosphoshikimate 1-carboxyvinyltransferase: aroA (KD050_19440).
7) 5-O-(1-Carboxyvinyl)-3-phosphoshikimate <=> Chorismate. 5-O-(1-Carboxyvinyl)-3-phosphoshikimate <=> Chorismate + Orthophosphate (R01714, EC 4.2.3.5). Catalysed by chorismate synthase: aroC (KD050_19415).

UDP-MurNAc biosynthesis, Fru-6P => UDP-MurNAc (module M00995, complete in this genome):
1) D-Fructose 6-phosphate <=> D-Glucosamine 6-phosphate. L-Glutamine + D-Fructose 6-phosphate <=> L-Glutamate + D-Glucosamine 6-phosphate (R00768, EC 2.6.1.16). Catalysed by glutamine---fructose-6-phosphate transaminase (isomerizing): glmS (KD050_09625).
2) D-Glucosamine 6-phosphate <=> alpha-D-Glucosamine 1-phosphate. alpha-D-Glucosamine 1-phosphate <=> D-Glucosamine 6-phosphate (R02060, EC 5.4.2.10). Catalysed by phosphoglucosamine mutase: KD050_09635.
3) alpha-D-Glucosamine 1-phosphate <=> N-Acetyl-alpha-D-glucosamine 1-phosphate. Acetyl-CoA + alpha-D-Glucosamine 1-phosphate <=> CoA + N-Acetyl-alpha-D-glucosamine 1-phosphate (R05332, EC 2.3.1.157). Catalysed by bifunctional UDP-N-acetylglucosamine pyrophosphorylase / glucosamine-1-phosphate N-acetyltransferase: glmU (KD050_11145).
4) N-Acetyl-alpha-D-glucosamine 1-phosphate <=> UDP-N-acetyl-alpha-D-glucosamine. UTP + N-Acetyl-alpha-D-glucosamine 1-phosphate <=> Diphosphate + UDP-N-acetyl-alpha-D-glucosamine (R00416, EC 2.7.7.23). Catalysed by bifunctional UDP-N-acetylglucosamine pyrophosphorylase / glucosamine-1-phosphate N-acetyltransferase: glmU.
5) UDP-N-acetyl-alpha-D-glucosamine <=> UDP-N-acetyl-3-(1-carboxyvinyl)-D-glucosamine. Phosphoenolpyruvate + UDP-N-acetyl-alpha-D-glucosamine <=> UDP-N-acetyl-3-(1-carboxyvinyl)-D-glucosamine + Orthophosphate (R00660, EC 2.5.1.7). Catalysed by UDP-N-acetylglucosamine 1-carboxyvinyltransferase: KD050_14415, murA (KD050_14550).
6) UDP-N-acetyl-3-(1-carboxyvinyl)-D-glucosamine <=> UDP-N-acetylmuramate. UDP-N-acetylmuramate + NAD+ <=> UDP-N-acetyl-3-(1-carboxyvinyl)-D-glucosamine + NADH + H+ (R03191, EC 1.3.1.98). Catalysed by UDP-N-acetylmuramate dehydrogenase: murB (KD050_08425). Alternatively: UDP-N-acetylmuramate + NADP+ <=> UDP-N-acetyl-3-(1-carboxyvinyl)-D-glucosamine + NADPH + H+ (R03192, EC 1.3.1.98). Catalysed by UDP-N-acetylmuramate dehydrogenase: murB.

Tryptophan biosynthesis, chorismate => tryptophan (module M00023, complete in this genome):
1) Chorismate <=> Anthranilate. Chorismate + Ammonia <=> Anthranilate + Pyruvate + H2O (R00985, EC 4.1.3.27). Catalysed by anthranilate synthase component I: trpE (KD050_03785); anthranilate synthase component II: KD050_03790. Alternatively: Chorismate + L-Glutamine <=> Anthranilate + Pyruvate + L-Glutamate (R00986, EC 4.1.3.27). Catalysed by anthranilate synthase component I: trpE; anthranilate synthase component II: KD050_03790.
2) Anthranilate <=> N-(5-Phospho-D-ribosyl)anthranilate. N-(5-Phospho-D-ribosyl)anthranilate + Diphosphate <=> Anthranilate + 5-Phospho-alpha-D-ribose 1-diphosphate (R01073, EC 2.4.2.18). Catalysed by anthranilate phosphoribosyltransferase: trpD (KD050_20575).
3) N-(5-Phospho-D-ribosyl)anthranilate <=> 1-(2-Carboxyphenylamino)-1-deoxy-D-ribulose 5-phosphate (R03509, EC 5.3.1.24). Catalysed by phosphoribosylanthranilate isomerase: KD050_20585.
4) 1-(2-Carboxyphenylamino)-1-deoxy-D-ribulose 5-phosphate <=> Indoleglycerol phosphate. 1-(2-Carboxyphenylamino)-1-deoxy-D-ribulose 5-phosphate <=> Indoleglycerol phosphate + CO2 + H2O (R03508, EC 4.1.1.48). Catalysed by indole-3-glycerol phosphate synthase: trpC (KD050_20580).
5) Indoleglycerol phosphate <=> L-Tryptophan. L-Serine + Indoleglycerol phosphate <=> L-Tryptophan + D-Glyceraldehyde 3-phosphate + H2O (R02722, EC 4.2.1.20). Catalysed by tryptophan synthase alpha chain: trpA (KD050_20595); tryptophan synthase beta chain: trpB (KD050_20590).

Glyoxylate cycle (module M00012, complete in this genome):
1) Acetyl-CoA + Oxaloacetate <=> Citrate. Reaction R00351 (KD050_01735, citZ), as in step 1 of module M00009.
2) Citrate <=> cis-Aconitate. Reaction R01325 (acnA), as in step 2 of module M00009.
3) cis-Aconitate <=> Isocitrate. Reaction R01900 (acnA), as in step 2 of module M00009.
4) Isocitrate <=> Glyoxylate. Isocitrate <=> Succinate + Glyoxylate (R00479, EC 4.1.3.1). Catalysed by isocitrate/methylisocitrate lyase: aceA (KD050_11950).
5) Acetyl-CoA + Glyoxylate <=> (S)-Malate. (S)-Malate + CoA <=> Acetyl-CoA + H2O + Glyoxylate (R00472, EC 2.3.3.9). Catalysed by malate synthase: aceB (KD050_11955).
6) (S)-Malate <=> Oxaloacetate. Reaction R00342 (mdh), as in step 10 of module M00009.

Cysteine biosynthesis, methionine => cysteine (module M00609, complete in this genome):
1) L-Methionine <=> S-Adenosyl-L-methionine. Reaction R00177 (metK), as in step 1 of module M00034.
2) S-Adenosyl-L-methionine <=> S-Adenosyl-L-homocysteine (R10404, EC 2.1.1.-). Catalysed by putative AdoMet-dependent methyltransferase: KD050_05325.
3) S-Adenosyl-L-homocysteine <=> S-Ribosyl-L-homocysteine. S-Adenosyl-L-homocysteine + H2O <=> S-Ribosyl-L-homocysteine + Adenine (R00194, EC 3.2.2.9). Catalysed by adenosylhomocysteine nucleosidase: mtnN, KD050_03485.
4) S-Ribosyl-L-homocysteine <=> L-Homocysteine. S-Ribosyl-L-homocysteine <=> (S)-4,5-Dihydroxypentane-2,3-dione + L-Homocysteine (R01291, EC 4.4.1.21). Catalysed by S-ribosylhomocysteine lyase: KD050_05320.
5) L-Homocysteine <=> L-Cystathionine. O-Acetyl-L-serine + L-Homocysteine <=> L-Cystathionine + Acetate (R10305, EC 2.5.1.134). Catalysed by cystathionine beta-synthase (O-acetyl-L-serine): KD050_05315.
6) L-Cystathionine <=> L-Cysteine. L-Cystathionine + H2O <=> L-Cysteine + Ammonia + 2-Oxobutanoate (R01001, EC 4.4.1.1). Catalysed by cystathionine gamma-lyase / homocysteine desulfhydrase: KD050_05310.

Ornithine biosynthesis, glutamate => ornithine (module M00028, complete in this genome):
1) L-Glutamate <=> N-Acetyl-L-glutamate. Acetyl-CoA + L-Glutamate <=> CoA + N-Acetyl-L-glutamate (R00259, EC 2.3.1.1). Catalysed by glutamate N-acetyltransferase / amino-acid N-acetyltransferase: argJ (KD050_14705).
2) N-Acetyl-L-glutamate <=> N-Acetyl-L-glutamate 5-phosphate. ATP + N-Acetyl-L-glutamate <=> ADP + N-Acetyl-L-glutamate 5-phosphate (R02649, EC 2.7.2.8). Catalysed by acetylglutamate kinase: argB (KD050_14710).
3) N-Acetyl-L-glutamate 5-phosphate <=> N-Acetyl-L-glutamate 5-semialdehyde. N-Acetyl-L-glutamate 5-semialdehyde + Orthophosphate + NADP+ <=> N-Acetyl-L-glutamate 5-phosphate + NADPH + H+ (R03443, EC 1.2.1.38). Catalysed by N-acetyl-gamma-glutamyl-phosphate reductase: KD050_14700.
4) N-Acetyl-L-glutamate 5-semialdehyde <=> N-Acetylornithine. N-Acetylornithine + 2-Oxoglutarate <=> N-Acetyl-L-glutamate 5-semialdehyde + L-Glutamate (R02283, EC 2.6.1.11). Catalysed by acetylornithine/N-succinyldiaminopimelate aminotransferase: KD050_14715.
5) N-Acetylornithine <=> L-Ornithine. N-Acetylornithine + L-Glutamate <=> L-Ornithine + N-Acetyl-L-glutamate (R02282, EC 2.3.1.35). Catalysed by glutamate N-acetyltransferase / amino-acid N-acetyltransferase: argJ.

Guanine ribonucleotide biosynthesis, IMP => GDP,GTP (module M00050, complete in this genome):
1) IMP <=> Xanthosine 5'-phosphate. IMP + NAD+ + H2O <=> Xanthosine 5'-phosphate + NADH + H+ (R01130, EC 1.1.1.205). Catalysed by IMP dehydrogenase: guaB (KD050_10935).
2) Xanthosine 5'-phosphate <=> GMP. ATP + Xanthosine 5'-phosphate + Ammonia <=> AMP + Diphosphate + GMP (R01230, EC 6.3.5.2). Catalysed by GMP synthase (glutamine-hydrolysing): guaA (KD050_06980). Alternatively: ATP + Xanthosine 5'-phosphate + L-Glutamine + H2O <=> AMP + Diphosphate + GMP + L-Glutamate (R01231, EC 6.3.5.2). Catalysed by GMP synthase (glutamine-hydrolysing): guaA.
3) GMP <=> GDP. ATP + GMP <=> ADP + GDP (R00332, EC 2.7.4.8). Catalysed by guanylate kinase: gmk (KD050_17355).
4) GDP <=> GTP. ATP + GDP <=> ADP + GTP (R00330, EC 2.7.4.6). Catalysed by nucleoside-diphosphate kinase: ndk.

Pyrimidine ribonucleotide biosynthesis, UMP => UDP/UTP,CDP/CTP (module M00052, complete in this genome):
1) UMP <=> UDP. ATP + UMP <=> ADP + UDP (R00158, EC 2.7.4.22). Catalysed by uridylate kinase: KD050_17780.
2) UDP <=> UTP. ATP + UDP <=> ADP + UTP (R00156, EC 2.7.4.6). Catalysed by nucleoside-diphosphate kinase: ndk.
3) UTP <=> CTP. ATP + UTP + Ammonia <=> ADP + Orthophosphate + CTP (R00571, EC 6.3.4.2). Catalysed by CTP synthase: KD050_14390. Alternatively: ATP + UTP + L-Glutamine + H2O <=> ADP + Orthophosphate + CTP + L-Glutamate (R00573, EC 6.3.4.2). Catalysed by CTP synthase: KD050_14390.
4) CTP <=> CDP. ATP + CDP <=> ADP + CTP (R00570, EC 2.7.4.6). Catalysed by nucleoside-diphosphate kinase: ndk.

Pantothenate biosynthesis, valine/L-aspartate => pantothenate (module M00119, complete in this genome):
1) L-Valine <=> 3-Methyl-2-oxobutanoic acid. Reaction R01214 (KD050_15810), as in step 5 of module M00019.
2) 3-Methyl-2-oxobutanoic acid <=> 2-Dehydropantoate. 5,10-Methylenetetrahydrofolate + 3-Methyl-2-oxobutanoic acid + H2O <=> Tetrahydrofolate + 2-Dehydropantoate (R01226, EC 2.1.2.11). Catalysed by 3-methyl-2-oxobutanoate hydroxymethyltransferase: panB (KD050_19520).
3) 2-Dehydropantoate <=> (R)-Pantoate. (R)-Pantoate + NADP+ <=> 2-Dehydropantoate + NADPH + H+ (R02472, EC 1.1.1.169). Catalysed by 2-dehydropantoate 2-reductase: KD050_10405, KD050_17115.
4) New starting compound: L-Aspartate <=> beta-Alanine. L-Aspartate <=> beta-Alanine + CO2 (R00489, EC 4.1.1.11). Catalysed by aspartate 1-decarboxylase: panD (KD050_19530).
5) (R)-Pantoate + beta-Alanine <=> Pantothenate. ATP + (R)-Pantoate + beta-Alanine <=> AMP + Diphosphate + Pantothenate (R02473, EC 6.3.2.1). Catalysed by pantoate--beta-alanine ligase: panC (KD050_19525).

Pentose phosphate pathway, non-oxidative phase, fructose-6P => ribose-5P (module M00007, complete in this genome):
1) D-Fructose 6-phosphate + D-Glyceraldehyde 3-phosphate <=> D-Erythrose 4-phosphate + D-Xylulose 5-phosphate (R01067, EC 2.2.1.1). Catalysed by transketolase: tkt (KD050_04780), KD050_15230, KD050_15235, tkt (KD050_19110).
2) D-Erythrose 4-phosphate + D-Fructose 6-phosphate <=> Sedoheptulose 7-phosphate + D-Glyceraldehyde 3-phosphate. Sedoheptulose 7-phosphate + D-Glyceraldehyde 3-phosphate <=> D-Erythrose 4-phosphate + D-Fructose 6-phosphate (R08575, EC 2.2.1.2). Catalysed by transaldolase: fsa (KD050_04775), fsa (KD050_14410).
3) Sedoheptulose 7-phosphate + D-Glyceraldehyde 3-phosphate <=> D-Ribose 5-phosphate + D-Xylulose 5-phosphate (R01641, EC 2.2.1.1). Catalysed by transketolase: tkt, KD050_15230, KD050_15235.
4) D-Xylulose 5-phosphate <=> D-Ribulose 5-phosphate. D-Ribulose 5-phosphate <=> D-Xylulose 5-phosphate (R01529, EC 5.1.3.1). Catalysed by ribulose-phosphate 3-epimerase: KD050_17405.
5) D-Ribulose 5-phosphate <=> D-Ribose 5-phosphate. D-Ribose 5-phosphate <=> D-Ribulose 5-phosphate (R01056, EC 5.3.1.6). Catalysed by ribose 5-phosphate isomerase B: KD050_04785, rpiB (KD050_14475).

Coenzyme A biosynthesis, pantothenate => CoA (module M00120, complete in this genome):
1) Pantothenate <=> D-4'-Phosphopantothenate. ATP + Pantothenate <=> ADP + D-4'-Phosphopantothenate (R03018, EC 2.7.1.33). Catalysed by type III pantothenate kinase: KD050_11265; type II pantothenate kinase: coaW (KD050_20105).
2) D-4'-Phosphopantothenate <=> (R)-4'-Phosphopantothenoyl-L-cysteine. CTP + D-4'-Phosphopantothenate + L-Cysteine <=> CMP + Diphosphate + (R)-4'-Phosphopantothenoyl-L-cysteine (R04231, EC 6.3.2.5). Catalysed by phosphopantothenoylcysteine decarboxylase / phosphopantothenate---cysteine ligase: coaBC (KD050_17365).
3) (R)-4'-Phosphopantothenoyl-L-cysteine <=> Pantetheine 4'-phosphate. (R)-4'-Phosphopantothenoyl-L-cysteine <=> Pantetheine 4'-phosphate + CO2 (R03269, EC 4.1.1.36). Catalysed by phosphopantothenoylcysteine decarboxylase / phosphopantothenate---cysteine ligase: coaBC.
4) Pantetheine 4'-phosphate <=> Dephospho-CoA. ATP + Pantetheine 4'-phosphate <=> Diphosphate + Dephospho-CoA (R03035, EC 2.7.7.3). Catalysed by pantetheine-phosphate adenylyltransferase: coaD (KD050_17060).
5) Dephospho-CoA <=> CoA. ATP + Dephospho-CoA <=> ADP + CoA (R00130, EC 2.7.1.24). Catalysed by dephospho-CoA kinase: coaE (KD050_03255).

Molybdenum cofactor biosynthesis, GTP => molybdenum cofactor (module M00880, complete in this genome):
1) GTP <=> (8S)-3',8-Cyclo-7,8-dihydroguanosine 5'-triphosphate. GTP + S-Adenosyl-L-methionine + Reduced acceptor <=> (8S)-3',8-Cyclo-7,8-dihydroguanosine 5'-triphosphate + 5'-Deoxyadenosine + L-Methionine + Acceptor (R09394, EC 4.1.99.22). Catalysed by GTP 3',8-cyclase: moaA (KD050_19940).
2) (8S)-3',8-Cyclo-7,8-dihydroguanosine 5'-triphosphate <=> Precursor Z. (8S)-3',8-Cyclo-7,8-dihydroguanosine 5'-triphosphate + H2O <=> Precursor Z + Diphosphate (R11372, EC 4.6.1.17). Catalysed by cyclic pyranopterin monophosphate synthase: moaC (KD050_19910).
3) Precursor Z <=> Molybdopterin. Precursor Z + 2 Thiocarboxy-[sulfur-carrier protein] <=> Molybdopterin + 2 Sulfur-carrier protein (R09395, EC 2.8.1.12). Catalysed by molybdopterin synthase catalytic subunit: KD050_19925.
4) Molybdopterin <=> Adenylated molybdopterin. ATP + Molybdopterin <=> Diphosphate + Adenylated molybdopterin (R09726, EC 2.7.7.75). Catalysed by molybdopterin adenylyltransferase: KD050_19905.
5) Adenylated molybdopterin <=> Molybdoenzyme molybdenum cofactor. Adenylated molybdopterin + Molybdate <=> Molybdoenzyme molybdenum cofactor + AMP + H2O (R09735, EC 2.10.1.1). Catalysed by molybdopterin molybdotransferase: KD050_19915.
